Cysteine and methionine metabolism in Arabidopsis thaliana
Subsystem of Model Exported from COBRA Toolbox (emilpaulitz/PCM), a genome-scale metabolic model of Arabidopsis thaliana. It holds 23 reactions and 28 genes.

reaction | equation | compartment | EC | gene rule | PMID
R00480: ATP:L-aspartate 4-phosphotransferase | Adenosine 5-triphosphate + Aspartate -> Adenosine 5-diphosphate + Aspartyl-4-phosphate | chloroplast | 2.7.2.4 | LOC117843564 or LOC117846378 or LOC117860486 or lcl_NC_048264.1_prot_XP_034583420.1_1228 or lcl_NC_048271.1_prot_XP_034574351.1_111 | -
R02291: L-Aspartate-4-semialdehyde:NADP+ oxidoreductase (phosphorylating) | NADP+ + Orthophosphate + Aspartate 4-semialdehyde <-> NADPH + H+, proton + Aspartyl-4-phosphate | chloroplast | 1.2.1.11 | - | -
R00895: L-Cysteine:2-oxoglutarate aminotransferase | alpha-Ketoglutarate, 2-Oxoglutarate + H+, proton + Cysteine <-> Glutamate + Mercaptopyruvate | chloroplast | 2.6.1.1 | LOC117841403 or LOC117851002 or lcl_NC_048263.1_prot_XP_034577649.1_4085 | -
R04173: 3-Phosphoserine:2-oxoglutarate aminotransferase | alpha-Ketoglutarate, 2-Oxoglutarate + O-Phosphoserine <-> Glutamate + 3-Phosphohydroxypyruvate | chloroplast | 2.6.1.52 | LOC117838175 | -
R01513: 3-Phospho-D-glycerate:NAD+ 2-oxidoreductase | NAD+ + 3-Phosphoglycerate <-> NADH + H+, proton + 3-Phosphohydroxypyruvate | chloroplast | 1.1.1.95 | LOC117852973 or LOC117859838 or LOC117863467 or lcl_NC_048269.1_prot_XP_034603065.1_3140 | -
R01773: L-Homoserine:NAD+ oxidoreductase | NAD+ + Homoserine <-> NADH + H+, proton + Aspartate 4-semialdehyde | chloroplast | 1.1.1.3 | LOC117843564 or LOC117860486 | -
R01775: L-homoserine:NADP+ oxidoreductase | NADP+ + Homoserine <-> NADPH + H+, proton + Aspartate 4-semialdehyde | chloroplast | 1.1.1.3 | LOC117843564 or LOC117860486 | -
R07274: O-phospho-L-serine:hydrogen-sulfide 2-amino-2-carboxyethyltransferase | H+, proton + Hydrosulfide + O-Phosphoserine -> Orthophosphate + Cysteine | chloroplast | 2.5.1.47 | LOC117857348 or LOC117857935 or lcl_NC_048267.1_prot_XP_034596753.1_720 | -
R03260: O-succinyl-L-homoserine succinate-lyase (adding cysteine) | Cysteine + O-Succinyl-L-homoserine <-> Cystathionine + Succinate | chloroplast | 2.5.1.48 | - | -
R01290: L-serine hydro-lyase (adding homocysteine; L-cystathionine-forming) | Serine + Homocysteine <-> H2O, water + Cystathionine | chloroplast | 4.2.1.22 | GRMZM2G569855_T02.CDS or GRMZM2G155323_T02.CDS or GRMZM2G082185_T01.CDS or GRMZM2G569855_T01.CDS or GRMZM2G155323_T01.CDS | -
R01874: D-cysteine sulfide-lyase (deaminating; pyruvate-forming) | H2O, water + D-Cysteine -> Ammonia + Pyruvate + H+, proton + Hydrosulfide | chloroplast | 4.4.1.15 | - | -
R01288: O4-succinyl-L-homoserine:hydrogen sulfide S-(3-amino-3-carboxypropyl)transferase; | H+, proton + Hydrosulfide + O-Succinyl-L-homoserine -> Homocysteine + Succinate | chloroplast | 2.5.1.48 | - | -
R04405: 5-Methyltetrahydropteroyltri-L-glutamate:L-homocysteine S-methyltransferase | Homocysteine + 5-Methyltetrahydropteroyltri-L-glutamate -> L-Methionine + Tetrahydropteroyltri-L-glutamate | chloroplast | 2.1.1.14 | - | -
R00177: ATP:L-methionine S-adenosyltransferase | H2O, water + Adenosine 5-triphosphate + L-Methionine -> Orthophosphate + Diphosphate, Pyrophosphate + S-Adenosylmethionine | chloroplast | 2.5.1.6 | GRMZM2G120302_T02.CDS or GRMZM2G120302_T01.CDS | -
R01777: succinyl-CoA:L-homoserine O-succinyltransferase | H+, proton + Homoserine + Succinyl-CoA <-> CoA + O-Succinyl-L-homoserine | chloroplast | 2.3.1.46 | unknown gene | -
R00999: O-succinyl-L-homoserine succinate-lyase (deaminating; 2-oxobutanoate-forming) | H2O, water + O-Succinyl-L-homoserine -> Ammonia + 2-Oxobutanoate + Succinate | chloroplast | 2.5.1.48 | - | -
R00897: O3-acetyl-L-serine:hydrogen-sulfide 2-amino-2-carboxyethyltransferase; | Hydrosulfide + O-Acetyl-L-serine -> Acetate + Cysteine | chloroplast | 2.5.1.47 | LOC117857348 or LOC117857935 or lcl_NC_048267.1_prot_XP_034596753.1_720 | -
R00903: cysteine racemase | Cysteine -> D-Cysteine | chloroplast | 5.1.1.10 | unknown gene | -
R00192: S-adenosyl-L-homocysteine hydrolase | H2O, water + Adenosylhomocysteine -> Homocysteine + Adenosine | chloroplast | 3.13.2.1 | Potri.001G320500 or Potri.017G059400 | -
R03105: 3-mercaptopyruvate:sulfide sulfurtransferase | Mercaptopyruvate + Thioredoxin -> Pyruvate + 2 H+, proton + Hydrosulfide + Thioredoxin disulfide | chloroplast | 2.8.1.2 | - | -
HSerK_h: H-Ser kinase | Adenosine 5-triphosphate + Homoserine -> Adenosine 5-diphosphate + H+, proton + O-Phosphohomoserine | chloroplast | 2.7.1.39 | LOC117841693 | -
R03132: O-acetyl-L-serine:thiosulfate 2-amino-2-carboxyethyltransferase | O-Acetyl-L-serine + Thiosulfate -> Acetate + H+, proton + S-Sulfo-L-cysteine | chloroplast | 2.5.1.144 | CS26 [At3g03630] | -
R00590: L-serine hydro-lyase | Serine -> H2O, water + Dehydroalanine | chloroplast | 4.3.1.17 | P25306 | -